AGORA 1.03 Bifidobacterium mongoliense DSM 21395: Glycine, serine, alanine, and threonine metabolism
Organism: Bifidobacterium mongoliense DSM 21395
16 reactions and 18 genes.

- L-aspartate(1-) + ATP => 4-Phospho-L-aspartate + ADP in the cytosol. aspartate kinase, irreversible, encoded by (g.239961.CDS.466 or g.239961.CDS.567) or g.239961.CDS.180.
- L-Aspartate 4-semialdehyde + NADP+ + phosphate <=> 4-Phospho-L-aspartate + H+ + NADPH in the cytosol. aspartate-semialdehyde dehydrogenase (EC 1.2.1.11), encoded by g.239961.CDS.660 or g.239961.CDS.660.
- Choline + NAD+ => betaine aldehyde + H+ + NADH in the cytosol. choline dehydrogenase (EC 1.1.1, 1.1.1.1), encoded by g.239961.CDS.1560.
- S-Aminomethyldihydrolipoylprotein + 5,6,7,8-Tetrahydrofolate => Dihydrolipolprotein + 5,10-Methylenetetrahydrofolate + Ammonium in the cytosol. glycine cleavage complex (EC 2.1.2.10), encoded by unknown gene and g.239961.CDS.609.
- Dihydrolipolprotein + NAD+ => H+ + Lipoylprotein + NADH in the cytosol. glycine-cleavage complex (EC 1.8.1.4), encoded by (g.239961.CDS.609 and unknown genes and g.239961.CDS.609 and unknown gene).
- L-serine + 5,6,7,8-Tetrahydrofolate <=> Glycine + H2O + 5,10-Methylenetetrahydrofolate in the cytosol. Glycine Hydroxymethyltransferase, Reversible (EC 2.1.2.1), encoded by g.239961.CDS.984.
- L-homoserine + NAD+ <=> L-Aspartate 4-semialdehyde + H+ + NADH in the cytosol. homoserine dehydrogenase (NADH), encoded by g.239961.CDS.1536 or g.239961.CDS.1536.
- L-homoserine + NADP+ <=> L-Aspartate 4-semialdehyde + H+ + NADPH in the cytosol. homoserine dehydrogenase (NADPH) (EC 1.1.1.3), encoded by g.239961.CDS.1536 or g.239961.CDS.1536.
- ATP + L-homoserine => ADP + H+ + O-phosphonato-L-homoserine(2-) in the cytosol. homoserine kinase (EC 2.7.1.39), encoded by g.239961.CDS.1248.
- H2O + O-phosphonato-L-homoserine(2-) => phosphate + L-threonine in the cytosol. Threonine Synthase (EC 4.2.3.1), encoded by g.239961.CDS.502.
- L-threonine => acetaldehyde + Glycine in the cytosol. Threonine aldolase, encoded by g.239961.CDS.551.
- L-threonine => 2-Oxobutanoate + Ammonium in the cytosol. L-Threonine Deaminase (EC 4.3.1.19), encoded by g.239961.CDS.169.
- 3-Phospho-D-glycerate + NAD+ <=> 3-phosphonatooxypyruvate(3-) + H+ + NADH in the cytosol. 3-Phospho-D-glycerateNAD+ 2-oxidoreductase, encoded by g.239961.CDS.1140 or g.239961.CDS.1537 or g.239961.CDS.943.
- 3-phosphonatooxypyruvate(3-) + L-glutamate(1-) => 2-Oxoglutarate + O-Phospho-L-serine in the cytosol. Phosphoserine Transaminase (EC 2.6.1.52), encoded by g.239961.CDS.1125.
- H2O + O-Phospho-L-serine => phosphate + L-serine in the cytosol. Phosphoserine Phosphatase (L-Serine) (EC 3.1.3.3), encoded by g.239961.CDS.835.
- D-serine => Ammonium + pyruvate in the cytosol. d_Serine deaminase (EC 4.3.1.18), encoded by g.239961.CDS.1310.

Genes: g.239961.CDS.660, g.239961.CDS.466, g.239961.CDS.567, g.239961.CDS.180, g.239961.CDS.1560, g.239961.CDS.609, g.239961.CDS.984, g.239961.CDS.1536, g.239961.CDS.1248, g.239961.CDS.1140, g.239961.CDS.1537, g.239961.CDS.943, g.239961.CDS.1125, g.239961.CDS.835, g.239961.CDS.1310, g.239961.CDS.551, g.239961.CDS.169, g.239961.CDS.502